Pyrimidine synthesis in Escherichia coli DEC7E
Subsystem of AGORA2 Escherichia coli DEC7E, a genome-scale metabolic model of Escherichia coli DEC7E, version 2.01. It holds 23 reactions and 22 genes.

- 2 ATP + L-glutamine + H2O + Bicarbonate => 2 ADP + Carbamoyl phosphate + L-glutamate + 2 H+ + phosphate in the cytosol. Carbamoyl-Phosphate Synthase (Glutamine-Hydrolysing) (EC 6.3.5.5), encoded by 868169.3.19_4.peg or 868169.3.20_1.peg.
- L-aspartate + Carbamoyl phosphate => N-Carbamoyl-L-aspartate + H+ + phosphate in the cytosol. aspartate carbamoyltransferase (EC 2.1.3.2), encoded by 868169.3.4725_5.peg.
- (S)-dihydroorotate + H2O <=> N-Carbamoyl-L-aspartate + H+ in the cytosol. Dihydroorotase (EC 3.5.2.3), encoded by 868169.3.1097_6.peg.
- ATP + L-glutamine + H2O + UTP => ADP + CTP + L-glutamate + 2 H+ + phosphate in the cytosol. CTP Synthase (Glutamine) (EC 6.3.4.2), encoded by 868169.3.3057_19.peg.
- (S)-dihydroorotate + Ubiquinone-8 => Orotate + Ubiquinol-8 in the cytosol. dihydoorotic acid dehydrogenase (quinone8) (EC 1.3.5.2), encoded by 868169.3.907_12.peg.
- Orotate + 5-Phospho-alpha-D-ribose 1-diphosphate => Orotidine 5-phosphate + Diphosphate in the cytosol. Orotidine-5-phosphate pyrophosphate phosphoribosyltransferase (EC 2.4.2.10), encoded by 868169.3.4239_13.peg.
- H+ + Orotidine 5-phosphate => CO2 + UMP in the cytosol. Orotidine-5-Phosphate Decarboxylase (EC 4.1.1.23), encoded by 868169.3.1359_14.peg.
- (S)-dihydroorotate + Menaquinone 8 => Menaquinol 8 + Orotate in the cytosol. dihydroorotic acid (menaquinone-8) (EC 1.3.5.2), encoded by 868169.3.907_12.peg.
- ATP + Uridine => ADP + H+ + UMP in the cytosol. Uridine Kinase (ATP:Uridine) (EC 2.7.1.213, 2.7.1.48), encoded by ECDEC7E_RS12445 or WP_001295424.1 or (WP_000808376.1 or ECDEC7E_RS08890).
- Cytidine + dCTP => CMP + dCDP + H+ in the cytosol. cytidine kinase (dCTP:Cytidine) (EC 2.7.1.48), encoded by ECDEC7E_RS12445 or (ECDEC7E_RS08890 or WP_000808376.1).
- Cytidine + dUTP => CMP + dUDP + H+ in the cytosol. cytidine kinase (dUTP:Cytidine) (EC 2.7.1.48), encoded by ECDEC7E_RS12445 or (WP_000808376.1 or ECDEC7E_RS08890).
- Cytidine + dATP => CMP + dADP + H+ in the cytosol. cytidine kinase (dATP:Cytidine) (EC 2.7.1.48), encoded by ECDEC7E_RS12445 or (ECDEC7E_RS08890 or WP_000808376.1).
- Cytidine + dGTP => CMP + dGDP + H+ in the cytosol. cytidine kinase (dGTP:Cytidine) (EC 2.7.1.48), encoded by ECDEC7E_RS12445 or (ECDEC7E_RS08890 or WP_000808376.1).
- Cytidine + dTTP => CMP + dTDP + H+ in the cytosol. cytidine kinase (dTTP:Cytidine) (EC 2.7.1.48), encoded by ECDEC7E_RS12445 or (ECDEC7E_RS08890 or WP_000808376.1).
- GTP + Uridine => GDP + H+ + UMP in the cytosol. uridine kinase (GTP:Uridine) (EC 2.7.1.48), encoded by ECDEC7E_RS12445 or WP_001295424.1 or (ECDEC7E_RS08890 or WP_000808376.1).
- ITP(3-) + Uridine => H+ + IDP(3-) + UMP in the cytosol. uridine kinase (ITP:Uridine) (EC 2.7.1.48), encoded by ECDEC7E_RS12445 or WP_001295424.1 or (WP_000808376.1 or ECDEC7E_RS08890).
- Uridine + UTP => H+ + UDP + UMP in the cytosol. uridine kinase (UTP:Uridine) (EC 2.7.1.48), encoded by ECDEC7E_RS12445 or (ECDEC7E_RS08890 or WP_000808376.1).
- dCTP + Uridine => dCDP + H+ + UMP in the cytosol. uridine kinase (dCTP:Uridine) (EC 2.7.1.48), encoded by ECDEC7E_RS12445 or (WP_000808376.1 or ECDEC7E_RS08890).
- dUTP + Uridine => dUDP + H+ + UMP in the cytosol. uridine kinase (dUTP:Uridine) (EC 2.7.1.48), encoded by ECDEC7E_RS12445 or (ECDEC7E_RS08890 or WP_000808376.1).
- dATP + Uridine => dADP + H+ + UMP in the cytosol. uridine kinase (dATP:Uridine) (EC 2.7.1.48), encoded by ECDEC7E_RS12445 or (WP_000808376.1 or ECDEC7E_RS08890).
- dGTP + Uridine => dGDP + H+ + UMP in the cytosol. uridine kinase (dGTP:Uridine) (EC 2.7.1.48), encoded by ECDEC7E_RS12445 or (ECDEC7E_RS08890 or WP_000808376.1).
- dTTP + Uridine => dTDP + H+ + UMP in the cytosol. uridine kinase (dTTP:Uridine) (EC 2.7.1.48), encoded by ECDEC7E_RS12445 or (ECDEC7E_RS08890 or WP_000808376.1).
- alpha-D-Ribose 5-phosphate + uracil <=> H2O + Pseudouridine 5-phosphate in the cytosol. yUMP synthetase (EC 4.2.1.70), encoded by (ECDEC7E_RS06990 and ECDEC7E_RS11225) or (ECDEC7E_RS11890 and ECDEC7E_RS22515 and (ECDEC7E_RS09965 or WP_000079100.1) and (WP_000846343.1 or ECDEC7E_RS17580) and ECDEC7E_RS17330 and ECDEC7E_RS16595).

Genes: 868169.3.4725_5.peg, 868169.3.19_4.peg, 868169.3.20_1.peg, 868169.3.3057_19.peg, 868169.3.907_12.peg, 868169.3.1097_6.peg, 868169.3.1359_14.peg, 868169.3.4239_13.peg, ECDEC7E_RS12445, WP_001295424.1, WP_000808376.1, ECDEC7E_RS08890, ECDEC7E_RS06990, ECDEC7E_RS11225, ECDEC7E_RS11890, ECDEC7E_RS22515, ECDEC7E_RS09965, WP_000079100.1, WP_000846343.1, ECDEC7E_RS17580, ECDEC7E_RS17330, ECDEC7E_RS16595